A KEGG organism pathway
Organism: Treponema putidum (Prokaryotes > Bacteria > Spirochaetota > Treponema) (part 1 of 3)
Projected from a reference pathway through KEGG orthologs, so not all of it need apply to this organism.

[Reaction sequence 1]
1. Acetyl-[acyl-carrier protein] + Malonyl-[acyl-carrier protein] <=> Acetoacetyl-[acp]. Acetyl-[acyl-carrier protein] + Malonyl-[acyl-carrier protein] <=> Acetoacetyl-[acp] + CO2 + Acyl-carrier protein (R04355, EC 2.3.1.179). Catalysed by 3-oxoacyl-[acyl-carrier-protein] synthase II: JO40_05240.
2. Acetoacetyl-[acp] <=> (3R)-3-Hydroxybutanoyl-[acyl-carrier protein]. (3R)-3-Hydroxybutanoyl-[acyl-carrier protein] + NADP+ <=> Acetoacetyl-[acp] + NADPH + H+ (R04533, EC 1.1.1.100). Catalysed by 3-oxoacyl-[acyl-carrier protein] reductase: JO40_02730.
3. (3R)-3-Hydroxybutanoyl-[acyl-carrier protein] <=> But-2-enoyl-[acyl-carrier protein]. (3R)-3-Hydroxybutanoyl-[acyl-carrier protein] <=> But-2-enoyl-[acyl-carrier protein] + H2O (R04428, EC 4.2.1.59). Catalysed by 3-hydroxyacyl-[acyl-carrier-protein] dehydratase: JO40_08165.
4. But-2-enoyl-[acyl-carrier protein] <=> Butyryl-[acp]. Butyryl-[acp] + NAD+ <=> But-2-enoyl-[acyl-carrier protein] + NADH + H+ (R04429, EC 1.3.1.9). Catalysed by enoyl-[acyl-carrier protein] reductase / trans-2-enoyl-CoA reductase (NAD+): JO40_02745.
5. Butyryl-[acp] + Malonyl-[acyl-carrier protein] <=> 3-Oxohexanoyl-[acp]. Butyryl-[acp] + Malonyl-[acyl-carrier protein] <=> 3-Oxohexanoyl-[acp] + CO2 + Acyl-carrier protein (R04952, EC 2.3.1.179). Catalysed by 3-oxoacyl-[acyl-carrier-protein] synthase II: JO40_05240.
6. 3-Oxohexanoyl-[acp] <=> (3R)-3-Hydroxyhexanoyl-[acyl-carrier protein]. (3R)-3-Hydroxyhexanoyl-[acyl-carrier protein] + NADP+ <=> 3-Oxohexanoyl-[acp] + NADPH + H+ (R04953, EC 1.1.1.100). Catalysed by 3-oxoacyl-[acyl-carrier protein] reductase: JO40_02730.
7. (3R)-3-Hydroxyhexanoyl-[acyl-carrier protein] <=> trans-Hex-2-enoyl-[acp]. (3R)-3-Hydroxyhexanoyl-[acyl-carrier protein] <=> trans-Hex-2-enoyl-[acp] + H2O (R04954, EC 4.2.1.59). Catalysed by 3-hydroxyacyl-[acyl-carrier-protein] dehydratase: JO40_08165.
8. trans-Hex-2-enoyl-[acp] <=> Hexanoyl-[acp]. Hexanoyl-[acp] + NAD+ <=> trans-Hex-2-enoyl-[acp] + NADH + H+ (R04955, EC 1.3.1.9). Catalysed by enoyl-[acyl-carrier protein] reductase / trans-2-enoyl-CoA reductase (NAD+): JO40_02745.
9. Hexanoyl-[acp] + Malonyl-[acyl-carrier protein] <=> 3-Oxooctanoyl-[acp]. Hexanoyl-[acp] + Malonyl-[acyl-carrier protein] <=> 3-Oxooctanoyl-[acp] + CO2 + Acyl-carrier protein (R04957, EC 2.3.1.179). Catalysed by 3-oxoacyl-[acyl-carrier-protein] synthase II: JO40_05240.
10. 3-Oxooctanoyl-[acp] <=> (3R)-3-Hydroxyoctanoyl-[acyl-carrier protein]. (3R)-3-Hydroxyoctanoyl-[acyl-carrier protein] + NADP+ <=> 3-Oxooctanoyl-[acp] + NADPH + H+ (R04536, EC 1.1.1.100). Catalysed by 3-oxoacyl-[acyl-carrier protein] reductase: JO40_02730.
11. (3R)-3-Hydroxyoctanoyl-[acyl-carrier protein] <=> trans-Oct-2-enoyl-[acp]. (3R)-3-Hydroxyoctanoyl-[acyl-carrier protein] <=> trans-Oct-2-enoyl-[acp] + H2O (R04537, EC 4.2.1.59). Catalysed by 3-hydroxyacyl-[acyl-carrier-protein] dehydratase: JO40_08165.
12. trans-Oct-2-enoyl-[acp] <=> Octanoyl-[acp]. Octanoyl-[acp] + NAD+ <=> trans-Oct-2-enoyl-[acp] + NADH + H+ (R04958, EC 1.3.1.9). Catalysed by enoyl-[acyl-carrier protein] reductase / trans-2-enoyl-CoA reductase (NAD+): JO40_02745.
13. Octanoyl-[acp] + Malonyl-[acyl-carrier protein] <=> 3-Oxodecanoyl-[acp]. Octanoyl-[acp] + Malonyl-[acyl-carrier protein] <=> 3-Oxodecanoyl-[acp] + CO2 + Acyl-carrier protein (R04960, EC 2.3.1.179). Catalysed by 3-oxoacyl-[acyl-carrier-protein] synthase II: JO40_05240.
14. 3-Oxodecanoyl-[acp] <=> (3R)-3-Hydroxydecanoyl-[acyl-carrier protein]. (3R)-3-Hydroxydecanoyl-[acyl-carrier protein] + NADP+ <=> 3-Oxodecanoyl-[acp] + NADPH (R04534, EC 1.1.1.100). Catalysed by 3-oxoacyl-[acyl-carrier protein] reductase: JO40_02730.
15. (3R)-3-Hydroxydecanoyl-[acyl-carrier protein] <=> trans-Dec-2-enoyl-[acp]. (3R)-3-Hydroxydecanoyl-[acyl-carrier protein] <=> trans-Dec-2-enoyl-[acp] + H2O (R04535, EC 4.2.1.59). Catalysed by 3-hydroxyacyl-[acyl-carrier-protein] dehydratase: JO40_08165.
16. trans-Dec-2-enoyl-[acp] <=> Decanoyl-[acp]. Decanoyl-[acp] + NAD+ <=> trans-Dec-2-enoyl-[acp] + NADH + H+ (R04961, EC 1.3.1.9). Catalysed by enoyl-[acyl-carrier protein] reductase / trans-2-enoyl-CoA reductase (NAD+): JO40_02745.
17. Decanoyl-[acp] + Malonyl-[acyl-carrier protein] <=> 3-Oxododecanoyl-[acp]. Decanoyl-[acp] + Malonyl-[acyl-carrier protein] <=> 3-Oxododecanoyl-[acp] + CO2 + Acyl-carrier protein (R04963, EC 2.3.1.179). Catalysed by 3-oxoacyl-[acyl-carrier-protein] synthase II: JO40_05240.
18. 3-Oxododecanoyl-[acp] <=> (3R)-3-Hydroxydodecanoyl-[acyl-carrier protein]. (3R)-3-Hydroxydodecanoyl-[acyl-carrier protein] + NADP+ <=> 3-Oxododecanoyl-[acp] + NADPH + H+ (R04964, EC 1.1.1.100). Catalysed by 3-oxoacyl-[acyl-carrier protein] reductase: JO40_02730.
19. (3R)-3-Hydroxydodecanoyl-[acyl-carrier protein] <=> trans-Dodec-2-enoyl-[acp]. (3R)-3-Hydroxydodecanoyl-[acyl-carrier protein] <=> trans-Dodec-2-enoyl-[acp] + H2O (R04965, EC 4.2.1.59). Catalysed by 3-hydroxyacyl-[acyl-carrier-protein] dehydratase: JO40_08165.
20. trans-Dodec-2-enoyl-[acp] <=> Dodecanoyl-[acyl-carrier protein]. Dodecanoyl-[acyl-carrier protein] + NAD+ <=> trans-Dodec-2-enoyl-[acp] + NADH + H+ (R04724, EC 1.3.1.9). Catalysed by enoyl-[acyl-carrier protein] reductase / trans-2-enoyl-CoA reductase (NAD+): JO40_02745.
21. Dodecanoyl-[acyl-carrier protein] + Malonyl-[acyl-carrier protein] <=> 3-Oxotetradecanoyl-[acp]. Dodecanoyl-[acyl-carrier protein] + Malonyl-[acyl-carrier protein] <=> 3-Oxotetradecanoyl-[acp] + CO2 + Acyl-carrier protein (R04726, EC 2.3.1.179). Catalysed by 3-oxoacyl-[acyl-carrier-protein] synthase II: JO40_05240.
22. 3-Oxotetradecanoyl-[acp] <=> (3R)-3-Hydroxytetradecanoyl-[acyl-carrier protein]. (3R)-3-Hydroxytetradecanoyl-[acyl-carrier protein] + NADP+ <=> 3-Oxotetradecanoyl-[acp] + NADPH + H+ (R04566, EC 1.1.1.100). Catalysed by 3-oxoacyl-[acyl-carrier protein] reductase: JO40_02730.
23. (3R)-3-Hydroxytetradecanoyl-[acyl-carrier protein] <=> trans-Tetradec-2-enoyl-[acp]. (3R)-3-Hydroxytetradecanoyl-[acyl-carrier protein] <=> trans-Tetradec-2-enoyl-[acp] + H2O (R04568, EC 4.2.1.59). Catalysed by 3-hydroxyacyl-[acyl-carrier-protein] dehydratase: JO40_08165.
24. trans-Tetradec-2-enoyl-[acp] <=> Tetradecanoyl-[acp]. Tetradecanoyl-[acp] + NAD+ <=> trans-Tetradec-2-enoyl-[acp] + NADH + H+ (R04966, EC 1.3.1.9). Catalysed by enoyl-[acyl-carrier protein] reductase / trans-2-enoyl-CoA reductase (NAD+): JO40_02745.
25. Tetradecanoyl-[acp] + Malonyl-[acyl-carrier protein] <=> 3-Oxohexadecanoyl-[acp]. Tetradecanoyl-[acp] + Malonyl-[acyl-carrier protein] <=> 3-Oxohexadecanoyl-[acp] + CO2 + Acyl-carrier protein (R04968, EC 2.3.1.179). Catalysed by 3-oxoacyl-[acyl-carrier-protein] synthase II: JO40_05240.
26. 3-Oxohexadecanoyl-[acp] <=> (3R)-3-Hydroxypalmitoyl-[acyl-carrier protein]. (3R)-3-Hydroxypalmitoyl-[acyl-carrier protein] + NADP+ <=> 3-Oxohexadecanoyl-[acp] + NADPH + H+ (R04543, EC 1.1.1.100). Catalysed by 3-oxoacyl-[acyl-carrier protein] reductase: JO40_02730.
27. (3R)-3-Hydroxypalmitoyl-[acyl-carrier protein] <=> trans-Hexadec-2-enoyl-[acp]. (3R)-3-Hydroxypalmitoyl-[acyl-carrier protein] <=> trans-Hexadec-2-enoyl-[acp] + H2O (R04544, EC 4.2.1.59). Catalysed by 3-hydroxyacyl-[acyl-carrier-protein] dehydratase: JO40_08165.
28. trans-Hexadec-2-enoyl-[acp] <=> Hexadecanoyl-[acp]. Hexadecanoyl-[acp] + NAD+ <=> trans-Hexadec-2-enoyl-[acp] + NADH + H+ (R04969, EC 1.3.1.9). Catalysed by enoyl-[acyl-carrier protein] reductase / trans-2-enoyl-CoA reductase (NAD+): JO40_02745.

[Reaction sequence 2]
1. alpha-D-Glucose <=> alpha-D-Glucose 6-phosphate. ATP + alpha-D-Glucose <=> ADP + alpha-D-Glucose 6-phosphate (R01786, EC 2.7.1.1). Catalysed by hexokinase: JO40_00255.
2. alpha-D-Glucose 6-phosphate <=> D-Fructose 6-phosphate (R13199, EC 5.3.1.9). Catalysed by glucose-6-phosphate isomerase: pgi (JO40_02395).
3. D-Fructose 6-phosphate <=> D-Fructose 1,6-bisphosphate. ATP + D-Fructose 6-phosphate <=> ADP + D-Fructose 1,6-bisphosphate (R00756, EC 2.7.1.11). Catalysed by 6-phosphofructokinase 1: JO40_06325.
4. D-Fructose 1,6-bisphosphate <=> Glycerone phosphate + D-Glyceraldehyde 3-phosphate (R01068, EC 4.1.2.13). Catalysed by fructose-bisphosphate aldolase, class I: JO40_04140.
5. Glycerone phosphate <=> D-Glyceraldehyde 3-phosphate. D-Glyceraldehyde 3-phosphate <=> Glycerone phosphate (R01015, EC 5.3.1.1). Catalysed by triosephosphate isomerase (TIM): tpiA (JO40_09115).
6. D-Glyceraldehyde 3-phosphate <=> 3-Phospho-D-glyceroyl phosphate. D-Glyceraldehyde 3-phosphate + Orthophosphate + NAD+ <=> 3-Phospho-D-glyceroyl phosphate + NADH + H+ (R01061, EC 1.2.1.12). Catalysed by glyceraldehyde 3-phosphate dehydrogenase (phosphorylating): JO40_11875.
7. 3-Phospho-D-glyceroyl phosphate <=> 3-Phospho-D-glycerate. ATP + 3-Phospho-D-glycerate <=> ADP + 3-Phospho-D-glyceroyl phosphate (R01512, EC 2.7.2.3). Catalysed by phosphoglycerate kinase: pgk (JO40_10635).
8. 3-Phospho-D-glycerate <=> 2-Phospho-D-glycerate. 2-Phospho-D-glycerate <=> 3-Phospho-D-glycerate (R01518, EC 5.4.2.11). Catalysed by 2,3-bisphosphoglycerate-dependent phosphoglycerate mutase: gpmA (JO40_10710).
9. 2-Phospho-D-glycerate <=> Phosphoenolpyruvate. 2-Phospho-D-glycerate <=> Phosphoenolpyruvate + H2O (R00658, EC 4.2.1.11). Catalysed by enolase 1/2/3: eno (JO40_01310).
10. Phosphoenolpyruvate <=> Pyruvate. ATP + Pyruvate <=> ADP + Phosphoenolpyruvate (R00200, EC 2.7.1.40). Catalysed by pyruvate kinase: JO40_02070.

[Reaction sequence 3 (genes listed for only part of it)]
1. L-Histidine <=> Urocanate. L-Histidine <=> Urocanate + Ammonia (R01168, EC 4.3.1.3). Catalysed by histidine ammonia-lyase: JO40_02790.
2. Urocanate <=> 4-Imidazolone-5-propanoate. 4-Imidazolone-5-propanoate <=> Urocanate + H2O (R02914, EC 4.2.1.49). Catalysed by urocanate hydratase: JO40_07420.
3. 4-Imidazolone-5-propanoate <=> N-Formimino-L-glutamate. 4-Imidazolone-5-propanoate + H2O <=> N-Formimino-L-glutamate (R02288, EC 3.5.2.7). Catalysed by imidazolonepropionase: JO40_03860.
4. N-Formimino-L-glutamate <=> N-Formyl-L-glutamate. Reaction R02286. No gene is listed for this step.
5. N-Formyl-L-glutamate <=> L-Glutamate. Reaction R00525. No gene is listed for this step.
Alternative to steps 4-5: N-Formimino-L-glutamate <=> L-Glutamate. 5-Formiminotetrahydrofolate + L-Glutamate <=> Tetrahydrofolate + N-Formimino-L-glutamate (R02287, EC 2.1.2.5). Catalysed by glutamate formiminotransferase / 5-formyltetrahydrofolate cyclo-ligase: JO40_03990.

[Reaction sequence 4]
1. Glycine + Lipoylprotein <=> [Protein]-S8-aminomethyldihydrolipoyllysine + CO2 (R03425, EC 1.4.4.2). Catalysed by glycine cleavage system P protein (glycine dehydrogenase) subunit 1: JO40_11440; glycine cleavage system P protein (glycine dehydrogenase) subunit 2: JO40_11435.
2. [Protein]-S8-aminomethyldihydrolipoyllysine + Tetrahydrofolate <=> Dihydrolipoylprotein + 5,10-Methylenetetrahydrofolate + Ammonia (R04125, EC 2.1.2.10). Catalysed by glycine cleavage system T protein (aminomethyltransferase): JO40_11450.
3. Dihydrolipoylprotein <=> Lipoylprotein. Dihydrolipoylprotein + NAD+ <=> Lipoylprotein + NADH + H+ (R03815, EC 1.8.1.4). Catalysed by dihydrolipoyl dehydrogenase: JO40_11460.
4. From the substrate of step 2: Glycine + Tetrahydrofolate <=> Ammonia + 5,10-Methylenetetrahydrofolate. Glycine + Tetrahydrofolate + NAD+ <=> 5,10-Methylenetetrahydrofolate + Ammonia + CO2 + NADH + H+ (R01221, EC 1.4.1.27). Catalysed by glycine cleavage system P protein (glycine dehydrogenase) subunit 1: JO40_11440; glycine cleavage system P protein (glycine dehydrogenase) subunit 2: JO40_11435; dihydrolipoyl dehydrogenase: JO40_11460; glycine cleavage system T protein (aminomethyltransferase): JO40_11450; glycine cleavage system H protein: JO40_11445.

[Reaction sequence 5 (genes listed for only part of it)]
1. Acetyl-CoA <=> Malonyl-CoA. ATP + Acetyl-CoA + HCO3- <=> ADP + Orthophosphate + Malonyl-CoA (R00742, EC 6.4.1.2). Catalysed by acetyl-CoA carboxylase, biotin carboxylase subunit: JO40_02775; acetyl-CoA carboxylase carboxyl transferase subunit alpha: JO40_02785; acetyl-CoA carboxylase carboxyl transferase subunit beta: JO40_02780; acetyl-CoA carboxylase biotin carboxyl carrier protein: JO40_02770.
2. Malonyl-CoA <=> Malonyl-[acyl-carrier protein]. Malonyl-CoA + Acyl-carrier protein <=> CoA + Malonyl-[acyl-carrier protein] (R01626, EC 2.3.1.39). Catalysed by [acyl-carrier-protein] S-malonyltransferase: JO40_02715.
3. From the substrate of step 1: Acetyl-CoA <=> Acetyl-[acyl-carrier protein]. Reaction R01624. No gene is listed for this step.
4. Acetyl-[acyl-carrier protein] + Malonyl-[acyl-carrier protein] <=> Acetoacetyl-[acp]. Reaction R04355 (JO40_05240), as in step 1 of reaction sequence 1.
Alternative to steps 3-4: Acetyl-CoA + Malonyl-[acyl-carrier protein] <=> Acetoacetyl-[acp]. Acetyl-CoA + Malonyl-[acyl-carrier protein] <=> Acetoacetyl-[acp] + CoA + CO2 (R10707, EC 2.3.1.180). Catalysed by 3-oxoacyl-[acyl-carrier-protein] synthase III: JO40_02710.

[Reaction sequence 6 (genes listed for only part of it)]
1. Pyruvate + Thiamin diphosphate => 2-(alpha-Hydroxyethyl)thiamine diphosphate. Reaction R00014. No gene is listed for this step.
2. 2-(alpha-Hydroxyethyl)thiamine diphosphate + Enzyme N6-(lipoyl)lysine => [Dihydrolipoyllysine-residue acetyltransferase] S-acetyldihydrolipoyllysine + Thiamin diphosphate. Reaction R03270. No gene is listed for this step.
3. [Dihydrolipoyllysine-residue acetyltransferase] S-acetyldihydrolipoyllysine => Acetyl-CoA + Enzyme N6-(dihydrolipoyl)lysine. Reaction R02569. No gene is listed for this step.
Alternative to steps 1-3: Pyruvate <=> Acetyl-CoA. Pyruvate + CoA + NAD+ <=> Acetyl-CoA + CO2 + NADH + H+ (R00209, EC 1.2.1.104). Catalysed by dihydrolipoyl dehydrogenase: JO40_11460. Alternatively: 2 Reduced ferredoxin + Acetyl-CoA + CO2 + 2 H+ <=> 2 Oxidized ferredoxin + Pyruvate + CoA (R01196, EC 1.2.7.1). Catalysed by pyruvate-ferredoxin/flavodoxin oxidoreductase: JO40_00415, JO40_01255. Alternatively: Pyruvate + CoA + Oxidized flavodoxin <=> Acetyl-CoA + CO2 + Reduced flavodoxin (R10866, EC 1.2.8.1). Catalysed by pyruvate-ferredoxin/flavodoxin oxidoreductase: JO40_00415, JO40_01255.
4. Enzyme N6-(dihydrolipoyl)lysine <=> Enzyme N6-(lipoyl)lysine. Enzyme N6-(dihydrolipoyl)lysine + NAD+ <=> Enzyme N6-(lipoyl)lysine + NADH + H+ (R07618, EC 1.8.1.4). Catalysed by dihydrolipoyl dehydrogenase: JO40_11460.

[Reaction sequence 7 (genes listed for only part of it)]
1. D-Glucose 1-phosphate <=> UDP-glucose. Reaction R00289. No gene is listed for this step.
2. UDP-glucose <=> Amylose. Reaction R00292. No gene is listed for this step.
3. From the substrate of step 1: D-Glucose 1-phosphate <=> ADP-glucose. ATP + D-Glucose 1-phosphate <=> Diphosphate + ADP-glucose (R00948, EC 2.7.7.27). Catalysed by glucose-1-phosphate adenylyltransferase: glgC (JO40_12800).
4. ADP-glucose <=> Amylose. ADP-glucose + Amylose <=> ADP + Amylose (R02421, EC 2.4.1.21). Catalysed by starch synthase: JO40_11300.
5. Amylose <=> Starch (R02110, EC 2.4.1.18). Catalysed by 1,4-alpha-glucan branching enzyme: JO40_08460.

[Reaction sequence 8]
1. Acetyl-CoA <=> Acetyl phosphate. Acetyl-CoA + Orthophosphate <=> CoA + Acetyl phosphate (R00230, EC 2.3.1.8). Catalysed by phosphate acetyltransferase: JO40_03290.
2. Acetyl phosphate <=> Acetate. ATP + Acetate <=> ADP + Acetyl phosphate (R00315, EC 2.7.2.1). Catalysed by acetate kinase: JO40_06940.

[Reaction sequence 9 (genes listed for only part of it)]
1. Uroporphyrinogen III <=> Precorrin 2. Reaction R03194. No gene is listed for this step.
2. Precorrin 2 <=> Sirohydrochlorin. Reaction R03947. No gene is listed for this step.
3. Sirohydrochlorin <=> Cobalt-sirohydrochlorin. Sirohydrochlorin + Cobalt ion <=> Cobalt-sirohydrochlorin + 2 H+ (R05807, EC 4.99.1.3). Catalysed by sirohydrochlorin cobaltochelatase: JO40_03440.
4. Cobalt-sirohydrochlorin <=> Cobalt-factor III. Cobalt-sirohydrochlorin + S-Adenosyl-L-methionine <=> Cobalt-factor III + S-Adenosyl-L-homocysteine (R05808, EC 2.1.1.151). Catalysed by precorrin-2/cobalt-factor-2 C20-methyltransferase: JO40_03445.
5. Cobalt-factor III <=> Cobalt-precorrin 4. S-Adenosyl-L-methionine + Cobalt-factor III + Reduced acceptor <=> S-Adenosyl-L-homocysteine + Cobalt-precorrin 4 + Acceptor (R11580, EC 2.1.1.272). Catalysed by precorrin-3B C17-methyltransferase / cobalt-factor III methyltransferase: JO40_02640.
6. Cobalt-precorrin 4 <=> Cobalt-precorrin 5A. Cobalt-precorrin 4 + S-Adenosyl-L-methionine <=> Cobalt-precorrin 5A + S-Adenosyl-L-homocysteine (R05810, EC 2.1.1.271). Catalysed by precorrin-4/cobalt-precorrin-4 C11-methyltransferase: cbiF (JO40_02680).
7. Cobalt-precorrin 5A <=> Cobalt-precorrin 5B. Cobalt-precorrin 5A + H2O <=> Cobalt-precorrin 5B + Acetaldehyde (R07772, EC 3.7.1.12). Catalysed by cobalt-precorrin 5A hydrolase: JO40_02675.
8. Cobalt-precorrin 5B <=> Cobalt-precorrin 6. Cobalt-precorrin 5B + S-Adenosyl-L-methionine <=> Cobalt-precorrin 6 + S-Adenosyl-L-homocysteine (R07773, EC 2.1.1.195). Catalysed by cobalt-precorrin-5B (C1)-methyltransferase: JO40_11365.
9. Cobalt-precorrin 6 <=> Cobalt-dihydro-precorrin 6. Cobalt-precorrin 6 + NADH + H+ <=> Cobalt-dihydro-precorrin 6 + NAD+ (R05812, EC 1.3.1.106). Catalysed by precorrin-6A/cobalt-precorrin-6A reductase: JO40_02635.
10. Cobalt-dihydro-precorrin 6 <=> Cobalt-precorrin 7. Cobalt-dihydro-precorrin 6 + S-Adenosyl-L-methionine <=> Cobalt-precorrin 7 + S-Adenosyl-L-homocysteine + CO2 (R07774, EC 2.1.1.196). Catalysed by cobalt-precorrin-6B (C15)-methyltransferase: JO40_08515.
11. Cobalt-precorrin 7 <=> Cobalt-precorrin 8. Cobalt-precorrin 7 + S-Adenosyl-L-methionine <=> Cobalt-precorrin 8 + S-Adenosyl-L-homocysteine (R07775, EC 2.1.1.289). Catalysed by cobalt-precorrin-7 (C5)-methyltransferase: JO40_08520.
12. Cobalt-precorrin 8 <=> Cobyrinate (R05814, EC 5.4.99.60). Catalysed by precorrin-8X/cobalt-precorrin-8 methylmutase: cbiC (JO40_02140).
13. Cobyrinate <=> Cob(II)yrinate a,c diamide. Cobyrinate + 2 L-Glutamine + 2 ATP + 2 H2O <=> Cob(II)yrinate a,c diamide + 2 L-Glutamate + 2 ADP + 2 Orthophosphate (R05815, EC 6.3.5.11). Catalysed by cobyrinic acid a,c-diamide synthase: JO40_03450.

[Reaction sequence 10 (genes listed for only part of it)]
1. 5-Phospho-alpha-D-ribose 1-diphosphate + L-Glutamine <=> 5-Phosphoribosylamine. 5-Phosphoribosylamine + Diphosphate + L-Glutamate <=> L-Glutamine + 5-Phospho-alpha-D-ribose 1-diphosphate + H2O (R01072, EC 2.4.2.14). Catalysed by amidophosphoribosyltransferase: JO40_08960.
2. 5-Phosphoribosylamine <=> 5'-Phosphoribosylglycinamide. ATP + 5-Phosphoribosylamine + Glycine <=> ADP + Orthophosphate + 5'-Phosphoribosylglycinamide (R04144, EC 6.3.4.13). Catalysed by phosphoribosylamine---glycine ligase: JO40_12960.
3. 5'-Phosphoribosylglycinamide <=> 5'-Phosphoribosyl-N-formylglycinamide. 10-Formyltetrahydrofolate + 5'-Phosphoribosylglycinamide <=> Tetrahydrofolate + 5'-Phosphoribosyl-N-formylglycinamide (R04325, EC 2.1.2.2). Catalysed by phosphoribosylglycinamide formyltransferase 1: JO40_11235.
4. 5'-Phosphoribosyl-N-formylglycinamide <=> 2-(Formamido)-N1-(5'-phosphoribosyl)acetamidine. ATP + 5'-Phosphoribosyl-N-formylglycinamide + L-Glutamine + H2O <=> ADP + Orthophosphate + 2-(Formamido)-N1-(5'-phosphoribosyl)acetamidine + L-Glutamate (R04463, EC 6.3.5.3). Catalysed by phosphoribosylformylglycinamidine synthase subunit PurQ / glutaminase: JO40_09660; phosphoribosylformylglycinamidine synthase subunit PurSL: JO40_12895.
5. 2-(Formamido)-N1-(5'-phosphoribosyl)acetamidine <=> Aminoimidazole ribotide. ATP + 2-(Formamido)-N1-(5'-phosphoribosyl)acetamidine <=> ADP + Orthophosphate + Aminoimidazole ribotide (R04208, EC 6.3.3.1). Catalysed by phosphoribosylformylglycinamidine cyclo-ligase: JO40_12965.
6. Aminoimidazole ribotide <=> 5-Carboxyamino-1-(5-phospho-D-ribosyl)imidazole. Reaction R07404. No gene is listed for this step.
7. 5-Carboxyamino-1-(5-phospho-D-ribosyl)imidazole <=> 1-(5-Phospho-D-ribosyl)-5-amino-4-imidazolecarboxylate (R07405, EC 5.4.99.18). Catalysed by 5-(carboxyamino)imidazole ribonucleotide mutase: JO40_07355.
8. 1-(5-Phospho-D-ribosyl)-5-amino-4-imidazolecarboxylate <=> 1-(5'-Phosphoribosyl)-5-amino-4-(N-succinocarboxamide)-imidazole. ATP + 1-(5-Phospho-D-ribosyl)-5-amino-4-imidazolecarboxylate + L-Aspartate <=> ADP + Orthophosphate + 1-(5'-Phosphoribosyl)-5-amino-4-(N-succinocarboxamide)-imidazole (R04591, EC 6.3.2.6). Catalysed by phosphoribosylaminoimidazole-succinocarboxamide synthase: JO40_07350.
9. 1-(5'-Phosphoribosyl)-5-amino-4-(N-succinocarboxamide)-imidazole <=> 1-(5'-Phosphoribosyl)-5-amino-4-imidazolecarboxamide. 1-(5'-Phosphoribosyl)-5-amino-4-(N-succinocarboxamide)-imidazole <=> Fumarate + 1-(5'-Phosphoribosyl)-5-amino-4-imidazolecarboxamide (R04559, EC 4.3.2.2). Catalysed by adenylosuccinate lyase: JO40_11810.
10. 1-(5'-Phosphoribosyl)-5-amino-4-imidazolecarboxamide <=> 1-(5'-Phosphoribosyl)-5-formamido-4-imidazolecarboxamide. 10-Formyltetrahydrofolate + 1-(5'-Phosphoribosyl)-5-amino-4-imidazolecarboxamide <=> Tetrahydrofolate + 1-(5'-Phosphoribosyl)-5-formamido-4-imidazolecarboxamide (R04560, EC 2.1.2.3). Catalysed by phosphoribosylaminoimidazolecarboxamide formyltransferase / IMP cyclohydrolase: JO40_11240.
11. 1-(5'-Phosphoribosyl)-5-formamido-4-imidazolecarboxamide <=> IMP. IMP + H2O <=> 1-(5'-Phosphoribosyl)-5-formamido-4-imidazolecarboxamide (R01127, EC 3.5.4.10). Catalysed by phosphoribosylaminoimidazolecarboxamide formyltransferase / IMP cyclohydrolase: JO40_11240.

[Reaction sequence 11 (genes listed for only part of it)]
1. CO2 + D-Ribulose 1,5-bisphosphate <=> 3-Phospho-D-glycerate. Reaction R00024. No gene is listed for this step.
2. 3-Phospho-D-glycerate <=> 3-Phospho-D-glyceroyl phosphate. Reaction R01512 (pgk), as in step 7 of reaction sequence 2.
3. 3-Phospho-D-glyceroyl phosphate <=> D-Glyceraldehyde 3-phosphate. Reaction R01061 (JO40_11875), as in step 6 of reaction sequence 2.
4. D-Glyceraldehyde 3-phosphate <=> Glycerone phosphate. Reaction R01015 (tpiA), as in step 5 of reaction sequence 2.
5. D-Glyceraldehyde 3-phosphate + Glycerone phosphate <=> D-Fructose 1,6-bisphosphate. Reaction R01068 (JO40_04140), as in step 4 of reaction sequence 2.
6. D-Fructose 1,6-bisphosphate <=> D-Fructose 6-phosphate. Reaction R00762. No gene is listed for this step.
7. D-Fructose 6-phosphate + D-Glyceraldehyde 3-phosphate <=> D-Erythrose 4-phosphate + D-Xylulose 5-phosphate (R01067, EC 2.2.1.1). Catalysed by transketolase: JO40_10925.
8. D-Erythrose 4-phosphate + Glycerone phosphate <=> Sedoheptulose 1,7-bisphosphate. Sedoheptulose 1,7-bisphosphate <=> Glycerone phosphate + D-Erythrose 4-phosphate (R01829, EC 4.1.2.13). Catalysed by fructose-bisphosphate aldolase, class I: JO40_04140.
9. From the product of step 7: D-Erythrose 4-phosphate + D-Fructose 6-phosphate <=> Sedoheptulose 7-phosphate + D-Glyceraldehyde 3-phosphate. Reaction R08575. No gene is listed for this step.
10. From the product of step 8: Sedoheptulose 1,7-bisphosphate <=> Sedoheptulose 7-phosphate. Reaction R01845. No gene is listed for this step.
11. Sedoheptulose 7-phosphate + D-Glyceraldehyde 3-phosphate <=> D-Ribose 5-phosphate + D-Xylulose 5-phosphate (R01641, EC 2.2.1.1). Catalysed by transketolase: JO40_10925.
12. D-Ribose 5-phosphate <=> D-Ribulose 5-phosphate (R01056, EC 5.3.1.6). Catalysed by ribose 5-phosphate isomerase A: JO40_11520; ribose 5-phosphate isomerase B: JO40_07220.
13. From the product of step 11: D-Xylulose 5-phosphate <=> D-Ribulose 5-phosphate. D-Ribulose 5-phosphate <=> D-Xylulose 5-phosphate (R01529, EC 5.1.3.1). Catalysed by ribulose-phosphate 3-epimerase: JO40_05115.
14. D-Ribulose 5-phosphate <=> D-Ribulose 1,5-bisphosphate. Reaction R01523. No gene is listed for this step.

[Reaction sequence 12 (genes listed for only part of it)]
1. D-Glyceraldehyde 3-phosphate + Pyruvate <=> 1-Deoxy-D-xylulose 5-phosphate. Pyruvate + D-Glyceraldehyde 3-phosphate <=> 1-Deoxy-D-xylulose 5-phosphate + CO2 (R05636, EC 2.2.1.7). Catalysed by 1-deoxy-D-xylulose-5-phosphate synthase: JO40_08780.
2. 1-Deoxy-D-xylulose 5-phosphate <=> 2-C-Methyl-D-erythritol 4-phosphate. 2-C-Methyl-D-erythritol 4-phosphate + NADP+ <=> 1-Deoxy-D-xylulose 5-phosphate + NADPH + H+ (R05688, EC 1.1.1.267). Catalysed by 1-deoxy-D-xylulose-5-phosphate reductoisomerase: JO40_00055.
3. 2-C-Methyl-D-erythritol 4-phosphate <=> 4-(Cytidine 5'-diphospho)-2-C-methyl-D-erythritol. 2-C-Methyl-D-erythritol 4-phosphate + CTP <=> 4-(Cytidine 5'-diphospho)-2-C-methyl-D-erythritol + Diphosphate (R05633, EC 2.7.7.60). Catalysed by 2-C-methyl-D-erythritol 4-phosphate cytidylyltransferase: JO40_01665.
4. 4-(Cytidine 5'-diphospho)-2-C-methyl-D-erythritol <=> 2-Phospho-4-(cytidine 5'-diphospho)-2-C-methyl-D-erythritol. 4-(Cytidine 5'-diphospho)-2-C-methyl-D-erythritol + ATP <=> 2-Phospho-4-(cytidine 5'-diphospho)-2-C-methyl-D-erythritol + ADP (R05634, EC 2.7.1.148). Catalysed by 4-diphosphocytidyl-2-C-methyl-D-erythritol kinase: JO40_13020.
5. 2-Phospho-4-(cytidine 5'-diphospho)-2-C-methyl-D-erythritol <=> 2-C-Methyl-D-erythritol 2,4-cyclodiphosphate. 2-Phospho-4-(cytidine 5'-diphospho)-2-C-methyl-D-erythritol <=> 2-C-Methyl-D-erythritol 2,4-cyclodiphosphate + CMP (R05637, EC 4.6.1.12). Catalysed by 2-C-methyl-D-erythritol 2,4-cyclodiphosphate synthase: JO40_01670.
6. 2-C-Methyl-D-erythritol 2,4-cyclodiphosphate <=> 1-Hydroxy-2-methyl-2-butenyl 4-diphosphate. 2-C-Methyl-D-erythritol 2,4-cyclodiphosphate + 2 Reduced ferredoxin <=> 1-Hydroxy-2-methyl-2-butenyl 4-diphosphate + H2O + 2 Oxidized ferredoxin (R08689, EC 1.17.7.1). Catalysed by (E)-4-hydroxy-3-methylbut-2-enyl-diphosphate synthase: JO40_12975. Alternatively: 1-Hydroxy-2-methyl-2-butenyl 4-diphosphate + H2O + Oxidized flavodoxin <=> 2-C-Methyl-D-erythritol 2,4-cyclodiphosphate + Reduced flavodoxin (R10859, EC 1.17.7.3). Catalysed by (E)-4-hydroxy-3-methylbut-2-enyl-diphosphate synthase: JO40_12975.
7. 1-Hydroxy-2-methyl-2-butenyl 4-diphosphate <=> Isopentenyl diphosphate. 1-Hydroxy-2-methyl-2-butenyl 4-diphosphate + 2 Reduced ferredoxin + 2 H+ <=> Isopentenyl diphosphate + 2 Oxidized ferredoxin + H2O (R05884, EC 1.17.7.4). Catalysed by 4-hydroxy-3-methylbut-2-en-1-yl diphosphate reductase: JO40_08470.
8. Isopentenyl diphosphate <=> Dimethylallyl diphosphate. Reaction R01123. No gene is listed for this step.

[Reaction sequence 13 (genes listed for only part of it)]
1. Cob(II)yrinate a,c diamide <=> Adenosyl cobyrinate a,c diamide. 2 ATP + 2 Cob(II)yrinate a,c diamide + [Reduced NADPH---hemoprotein reductase] <=> 2 Triphosphate + 2 Adenosyl cobyrinate a,c diamide + [Oxidized NADPH---hemoprotein reductase] (R12184, EC 2.5.1.17). Catalysed by cob(I)alamin adenosyltransferase: JO40_04595.
2. Adenosyl cobyrinate a,c diamide <=> Adenosyl cobyrinate hexaamide. Adenosyl cobyrinate a,c diamide + 4 L-Glutamine + 4 ATP + 4 H2O <=> Adenosyl cobyrinate hexaamide + 4 L-Glutamate + 4 Orthophosphate + 4 ADP (R05225, EC 6.3.5.10). Catalysed by adenosylcobyric acid synthase: JO40_07795.
3. Adenosyl cobyrinate hexaamide <=> Adenosyl cobinamide. ATP + Adenosyl cobyrinate hexaamide + (R)-1-Aminopropan-2-ol <=> ADP + Orthophosphate + Adenosyl cobinamide (R07302, EC 6.3.1.10). Catalysed by adenosylcobinamide-phosphate synthase: JO40_13200.
4. Adenosyl cobinamide <=> Adenosyl cobinamide phosphate. Reaction R05221 or R06558. No gene is listed for this step.
Alternative to steps 3-4: Adenosyl cobyrinate hexaamide <=> Adenosyl cobinamide phosphate. Adenosyl cobyrinate hexaamide + D-1-Aminopropan-2-ol O-phosphate + ATP <=> Adenosyl cobinamide phosphate + ADP + Orthophosphate (R06529, EC 6.3.1.10). Catalysed by adenosylcobinamide-phosphate synthase: JO40_13200.
5. Adenosyl cobinamide phosphate <=> Adenosine-GDP-cobinamide. Reaction R05222. No gene is listed for this step.
6. New starting compound: Dimethylbenzimidazole <=> N1-(5-Phospho-alpha-D-ribosyl)-5,6-dimethylbenzimidazole. Nicotinate D-ribonucleotide + Dimethylbenzimidazole <=> Nicotinate + N1-(5-Phospho-alpha-D-ribosyl)-5,6-dimethylbenzimidazole + H+ (R04148, EC 2.4.2.21). Catalysed by nicotinate-nucleotide--dimethylbenzimidazole phosphoribosyltransferase: JO40_06810.
7. N1-(5-Phospho-alpha-D-ribosyl)-5,6-dimethylbenzimidazole <=> alpha-Ribazole. N1-(5-Phospho-alpha-D-ribosyl)-5,6-dimethylbenzimidazole + H2O <=> alpha-Ribazole + Orthophosphate (R04594, EC 3.1.3.73). Catalysed by alpha-ribazole phosphatase: JO40_08490.
8. Adenosine-GDP-cobinamide + alpha-Ribazole <=> Cobamide coenzyme. Cobamide coenzyme + GMP <=> Adenosine-GDP-cobinamide + alpha-Ribazole (R05223, EC 2.7.8.26). Catalysed by adenosylcobinamide-GDP ribazoletransferase: JO40_08495.

[Reaction sequence 14 (genes listed for only part of it)]
1. Phosphoenolpyruvate + D-Erythrose 4-phosphate <=> 2-Dehydro-3-deoxy-D-arabino-heptonate 7-phosphate. Reaction R01826. No gene is listed for this step.
2. 2-Dehydro-3-deoxy-D-arabino-heptonate 7-phosphate <=> 3-Dehydroquinate. 2-Dehydro-3-deoxy-D-arabino-heptonate 7-phosphate <=> 3-Dehydroquinate + Orthophosphate (R03083, EC 4.2.3.4). Catalysed by 3-dehydroquinate synthase: JO40_05290.
3. 3-Dehydroquinate <=> 3-Dehydroshikimate. 3-Dehydroquinate <=> 3-Dehydroshikimate + H2O (R03084, EC 4.2.1.10). Catalysed by 3-dehydroquinate dehydratase / shikimate dehydrogenase: JO40_11515.
4. 3-Dehydroshikimate <=> Shikimate. Shikimate + NADP+ <=> 3-Dehydroshikimate + NADPH + H+ (R02413, EC 1.1.1.25). Catalysed by 3-dehydroquinate dehydratase / shikimate dehydrogenase: JO40_11515.
5. Shikimate <=> Shikimate 3-phosphate. ATP + Shikimate <=> ADP + Shikimate 3-phosphate (R02412, EC 2.7.1.71). Catalysed by shikimate kinase: JO40_08330.
6. Shikimate 3-phosphate <=> 5-O-(1-Carboxyvinyl)-3-phosphoshikimate. Phosphoenolpyruvate + Shikimate 3-phosphate <=> Orthophosphate + 5-O-(1-Carboxyvinyl)-3-phosphoshikimate (R03460, EC 2.5.1.19). Catalysed by 3-phosphoshikimate 1-carboxyvinyltransferase: JO40_10755.
7. 5-O-(1-Carboxyvinyl)-3-phosphoshikimate <=> Chorismate. 5-O-(1-Carboxyvinyl)-3-phosphoshikimate <=> Chorismate + Orthophosphate (R01714, EC 4.2.3.5). Catalysed by chorismate synthase: JO40_08735.

[Reaction sequence 15 (genes listed for only part of it)]
1. Malonyl-[acyl-carrier protein] <=> Malonyl-[acp] methyl ester. Reaction R09543. No gene is listed for this step.
2. Malonyl-[acp] methyl ester <=> 3-Ketoglutaryl-[acp] methyl ester. Malonyl-[acp] methyl ester + Malonyl-[acyl-carrier protein] <=> 3-Ketoglutaryl-[acp] methyl ester + CO2 + Acyl-carrier protein (R10115, EC 2.3.1.179). Catalysed by 3-oxoacyl-[acyl-carrier-protein] synthase II: JO40_05240.
3. 3-Ketoglutaryl-[acp] methyl ester <=> 3-Hydroxyglutaryl-[acp] methyl ester. 3-Ketoglutaryl-[acp] methyl ester + NADPH + H+ <=> 3-Hydroxyglutaryl-[acp] methyl ester + NADP+ (R10116, EC 1.1.1.100). Catalysed by 3-oxoacyl-[acyl-carrier protein] reductase: JO40_02730.
4. 3-Hydroxyglutaryl-[acp] methyl ester <=> Enoylglutaryl-[acp] methyl ester. 3-Hydroxyglutaryl-[acp] methyl ester <=> Enoylglutaryl-[acp] methyl ester + H2O (R10117, EC 4.2.1.59). Catalysed by 3-hydroxyacyl-[acyl-carrier-protein] dehydratase: JO40_08165.
5. Enoylglutaryl-[acp] methyl ester <=> Glutaryl-[acp] methyl ester. Reaction R10118. No gene is listed for this step.

The pathway described above: Metabolic pathways - Treponema putidum
KEGG pathway tpk01100
Class: Pathway map
